Phosphonate and phosphinate metabolism in Propionibacterium acnes TypeIA2 P.acn17
Subsystem of Path2Models BMID000000141752, a genome-scale metabolic model of Propionibacterium acnes TypeIA2 P.acn17. It holds 1 reaction and 1 gene.
The model assigns no subsystems; reactions are grouped by the KEGG pathway of their KEGG reaction, so a group may be only a fragment of its pathway. Arrows are two-way because the pipeline did not curate directions.

reaction | equation | compartment | EC | gene rule | PMID
MNXR18463_i: acetyl-CoA:demethylphosphinothricin N-acetyltransferase | H(+) + CoA + N-acetyl demethylphosphinothricin ⇌ acetyl-CoA(4-) + demethyl-phosphinothricin | intracellular | 2.3.1.- | TIA2EST22_03155 | -